Selenoamino acid metabolism in an organism or community that the file does not name
Subsystem of SRR9220161.asm1 (Gibbons-Lab/2021_microbiome_course_data), a genome-scale metabolic model of an organism or community that the file does not name. It holds 4 reactions and 6 genes.
The model file names no subsystems; reactions are grouped by the subsystem or pathway that their identifiers have in BiGG, VMH, KEGG or MetaCyc, so a group may be only a fragment of its pathway.

1. Selenate adenylyltransferase, EC 2.7.7.4
   ATP + H+ + Selenate → Adenylylselenate + Diphosphate  (cytosol)
   Genes: k141_56_96 or (k141_56_97 and k141_56_98)
   MetaNetX MNXR104310

2. Adenylyl-selenate kinase, EC 2.7.1.25
   Adenylylselenate + ATP → 3'-Phosphoadenylylselenate + ADP + H+  (cytosol)
   Genes: k141_56_96 or (k141_56_97 and k141_56_98)
   MetaNetX MNXR95491

3. O3-Acetyl-L-serine acetate-lyase (adding hydrogen sulfide), cytosol, EC 2.5.1.47
   O-Acetyl-L-serine + Selenide → Acetate + Selenocysteine  (cytosol)
   Genes: k141_11_11 or k141_11_17
   KEGG R03601; MetaNetX MNXR95414

4. Selenocysteine lyase (nadph)
   Nicotinamide adenine dinucleotide phosphate - reduced + Selenocysteine → L-Alanine + Nicotinamide adenine dinucleotide phosphate + Selenide  (cytosol)
   Genes: k141_209_16
   MetaNetX MNXR104313

Genes: k141_11_11, k141_11_17, k141_56_96, k141_56_97, k141_56_98, k141_209_16